Cardiolipin Biosynthesis CL(22:5(4Z,7Z,10Z,13Z,16Z)/14:0/14:0/14:0) (SMP0673162)

Organism: Rattus norvegicus
Category: Metabolite Pathway / Metabolic
Propagated by homology from SMP0229544

Summary:
Cardiolipin (CL) is an important component of the inner mitochondrial membrane where it constitutes about 20% of the total lipid composition. It is essential for the optimal function of numerous enzymes that are involved in mitochondrial energy metabolism (Wikipedia). Cardiolipin biosynthesis occurs mainly in the mitochondria, but there also exists an alternative synthesis route for CDP-diacylglycerol that takes place in the endoplasmic reticulum. This second route may supplement this pathway. All membrane-localized enzymes are coloured dark green in the image. First, dihydroxyacetone phosphate (or glycerone phosphate) from glycolysis is used by the cytosolic enzyme glycerol-3-phosphate dehydrogenase [NAD(+)] to synthesize sn-glycerol 3-phosphate. Second, the mitochondrial outer membrane enzyme glycerol-3-phosphate acyltransferase esterifies an acyl-group to the sn-1 position of sn-glycerol 3-phosphate to form 1-acyl-sn-glycerol 3-phosphate (lysophosphatidic acid or LPA). Third, the enzyme 1-acyl-sn-glycerol-3-phosphate acyltransferase converts LPA into phosphatidic acid (PA or 1,2-diacyl-sn-glycerol 3-phosphate) by esterifying an acyl-group to the sn-2 position of the glycerol backbone. PA is then transferred to the inner mitochondrial membrane to continue cardiolipin synthesis. Fourth, magnesium-dependent phosphatidate cytidylyltransferase catalyzes the conversion of PA into CDP-diacylglycerol. Fifth, CDP-diacylglycerol--glycerol-3-phosphate 3-phosphatidyltransferase synthesizes phosphatidylglycerophosphate (PGP). Sixth, phosphatidylglycerophosphatase and protein-tyrosine phosphatase dephosphorylates PGP to form phosphatidylglycerol (PG). Last, cardiolipin synthase catalyzes the synthesis of cardiolipin by transferring a phosphatidyl group from a second CDP-diacylglycerol to PG. It requires a divalent metal cation cofactor.

References:
PMID 15057822, PMID 22673903, PMID 15489334, PMID 15632090